Pathway: Propanoate metabolism - Arthrobacter sp. 7749
KEGG pathway artq00640
Organism: Arthrobacter sp. 7749 (Prokaryotes > Bacteria > Actinomycetota > Arthrobacter)
Derived from the reference map by orthology, which does not show that the pathway is active here.
Class: Metabolism > Carbohydrate metabolism

Reactions
- Propanoyl-CoA <=> Propenoyl-CoA. Propanoyl-CoA + Oxygen <=> Propenoyl-CoA + Hydrogen peroxide (R12356, EC 1.3.3.6). Catalysed by acyl-CoA oxidase: CGQ24_10875.
- 3-Oxopropanoate => Acetyl-CoA. 3-Oxopropanoate + CoA + NAD+ <=> Acetyl-CoA + CO2 + NADH + H+ (R00705, EC 1.2.1.18, 1.2.1.27). Catalysed by malonate-semialdehyde dehydrogenase (acetylating) / methylmalonate-semialdehyde dehydrogenase: mmsA (CGQ24_05045), mmsA (CGQ24_18275).
- 3-Oxopropanoate => Acetyl-CoA. 3-Oxopropanoate + CoA + NADP+ <=> Acetyl-CoA + CO2 + NADPH + H+ (R00706, EC 1.2.1.18). Catalysed by malonate-semialdehyde dehydrogenase (acetylating) / methylmalonate-semialdehyde dehydrogenase: mmsA.
- Propanoyl-CoA => (S)-Methylmalonyl-CoA. ATP + Propanoyl-CoA + HCO3- <=> ADP + Orthophosphate + (S)-Methylmalonyl-CoA (R01859, EC 6.4.1.3). Catalysed by acetyl-CoA/propionyl-CoA/long-chain acyl-CoA carboxylase, biotin carboxylase, biotin carboxyl carrier protein: CGQ24_04050, CGQ24_14995; propionyl-CoA/long-chain acyl-CoA carboxylase carboxyl transferase subunit: CGQ24_14895.
- Oxaloacetate + Propanoyl-CoA <=> 2-Methylcitrate. 2-Methylcitrate + CoA <=> Propanoyl-CoA + Oxaloacetate + H2O (R00931, EC 2.3.3.5). Catalysed by 2-methylcitrate synthase: CGQ24_07150.
- 2-Methylcitrate => (Z)-But-2-ene-1,2,3-tricarboxylate. 2-Methylcitrate <=> (Z)-But-2-ene-1,2,3-tricarboxylate + H2O (R04424, EC 4.2.1.79). Catalysed by 2-methylcitrate dehydratase: CGQ24_07160.
- (Z)-But-2-ene-1,2,3-tricarboxylate <=> (2S,3R)-3-Hydroxybutane-1,2,3-tricarboxylate. (2S,3R)-3-Hydroxybutane-1,2,3-tricarboxylate <=> (Z)-But-2-ene-1,2,3-tricarboxylate + H2O (R04425, EC 4.2.1.99). Catalysed by aconitate hydratase A / 2-methylisocitrate dehydratase: acnA (CGQ24_08100).
- (2S,3R)-3-Hydroxybutane-1,2,3-tricarboxylate <=> Succinate. (2S,3R)-3-Hydroxybutane-1,2,3-tricarboxylate <=> Pyruvate + Succinate (R00409, EC 4.1.3.30). Catalysed by isocitrate/methylisocitrate lyase: CGQ24_17640; methylisocitrate lyase: prpB (CGQ24_07155).
- Propanoyl-CoA <=> Propionyladenylate. Propionyladenylate + CoA <=> AMP + Propanoyl-CoA (R00926, EC 6.2.1.1, 6.2.1.17). Catalysed by acetyl-CoA synthetase: acs (CGQ24_05555), acs (CGQ24_17950), CGQ24_18245; propionyl-CoA synthetase: prpE (CGQ24_07170).
- Propionyladenylate <=> Propanoate. ATP + Propanoate <=> Diphosphate + Propionyladenylate (R01354, EC 6.2.1.1, 6.2.1.17). Catalysed by acetyl-CoA synthetase: acs, CGQ24_18245; propionyl-CoA synthetase: prpE.
- Thiamin diphosphate + 2-Oxobutanoate => 2-(alpha-Hydroxypropyl)thiamine diphosphate. 2-Oxobutanoate + Thiamin diphosphate <=> 2-(alpha-Hydroxypropyl)thiamine diphosphate + CO2 (R10996, EC 1.2.4.4). Catalysed by 2-oxoisovalerate dehydrogenase E1 component subunit alpha: pdhA (CGQ24_03300), CGQ24_06060, CGQ24_14345; 2-oxoisovalerate dehydrogenase E1 component subunit beta: CGQ24_03305, CGQ24_06065, CGQ24_14340.
- 2-(alpha-Hydroxypropyl)thiamine diphosphate + Enzyme N6-(lipoyl)lysine <=> Enzyme N6-(S-propyldihydrolipoyl)lysine + Thiamin diphosphate (R10997, EC 1.2.4.4). Catalysed by 2-oxoisovalerate dehydrogenase E1 component subunit alpha: pdhA, CGQ24_06060, CGQ24_14345; 2-oxoisovalerate dehydrogenase E1 component subunit beta: CGQ24_03305, CGQ24_06065, CGQ24_14340.
- Enzyme N6-(S-propyldihydrolipoyl)lysine => Enzyme N6-(dihydrolipoyl)lysine + Propanoyl-CoA. Propanoyl-CoA + Enzyme N6-(dihydrolipoyl)lysine <=> CoA + Enzyme N6-(S-propyldihydrolipoyl)lysine (R10998, EC 2.3.1.168). Catalysed by 2-oxoisovalerate dehydrogenase E2 component (dihydrolipoyl transacylase): CGQ24_03310, CGQ24_06070, CGQ24_14335.
- Enzyme N6-(dihydrolipoyl)lysine => Enzyme N6-(lipoyl)lysine. Enzyme N6-(dihydrolipoyl)lysine + NAD+ <=> Enzyme N6-(lipoyl)lysine + NADH + H+ (R07618, EC 1.8.1.4). Catalysed by dihydrolipoyl dehydrogenase: lpdA (CGQ24_07955).
- beta-Alanine <=> 3-Oxopropanoate. beta-Alanine + 2-Oxoglutarate <=> 3-Oxopropanoate + L-Glutamate (R00908, EC 2.6.1.19). Catalysed by 4-aminobutyrate aminotransferase / (S)-3-amino-2-methylpropionate transaminase / 5-aminovalerate transaminase: gabT (CGQ24_06205), CGQ24_16320.
- Acetyl-CoA => Malonyl-CoA. ATP + Acetyl-CoA + HCO3- <=> ADP + Orthophosphate + Malonyl-CoA (R00742, EC 6.4.1.2). Catalysed by acetyl-CoA/propionyl-CoA/long-chain acyl-CoA carboxylase, biotin carboxylase, biotin carboxyl carrier protein: CGQ24_04050, CGQ24_14995.
- (S)-Methylmalonate semialdehyde => Propanoyl-CoA. (S)-Methylmalonate semialdehyde + CoA + NAD+ <=> Propanoyl-CoA + CO2 + NADH + H+ (R00935, EC 1.2.1.27). Catalysed by malonate-semialdehyde dehydrogenase (acetylating) / methylmalonate-semialdehyde dehydrogenase: mmsA.
- Succinate <=> Succinyl-CoA. ATP + Succinate + CoA <=> ADP + Orthophosphate + Succinyl-CoA (R00405, EC 6.2.1.5). Catalysed by succinyl-CoA synthetase alpha subunit: CGQ24_16560; succinyl-CoA synthetase beta subunit: CGQ24_16565.

Modules complete in this genome
- Methylcitrate cycle (M00982)
